A KEGG organism pathway
Organism: Mycobacterium tuberculosis Beijing/NITR203 (Prokaryotes > Bacteria > Actinomycetota > Mycobacterium)
Derived from the reference map by orthology, which does not show that the pathway is active here.

[Reactions]
  3-Chloro-2-methyldienelactone => 3-Chloro-2-methylmaleylacetate. 3-Chloro-2-methyldienelactone + H2O <=> 3-Chloro-2-methylmaleylacetate (R09220, EC 3.1.1.45). Catalysed by carboxymethylenebutenolidase: J112_10985, J112_14810.
  2-Chloro-5-methyl-cis-dienelactone => 2-Chloro-5-methylmaleylacetate. 2-Chloro-5-methyl-cis-dienelactone + H2O <=> 2-Chloro-5-methylmaleylacetate (R09222, EC 3.1.1.45). Catalysed by carboxymethylenebutenolidase: J112_10985, J112_14810.

This pathway is Toluene degradation - Mycobacterium tuberculosis Beijing/NITR203.
KEGG pathway mtj00623
Class: Metabolism > Xenobiotics biodegradation and metabolism
